A KEGG organism pathway
Organism: Legionella fallonii (Prokaryotes > Bacteria > other Gammaproteobacteria > Legionella)
Projected from a reference pathway through KEGG orthologs, so not all of it need apply to this organism.

[Reaction sequence 1]
1) Oxaloacetate + Acetyl-CoA => Citrate. Citrate + CoA <=> Acetyl-CoA + H2O + Oxaloacetate (R00351, EC 2.3.3.1, 2.3.3.5). Catalysed by citrate synthase: gltA (LFA_1362); 2-methylcitrate synthase: prpC (LFA_1590).
2) Citrate => Isocitrate. Citrate <=> cis-Aconitate + H2O (R01325, EC 4.2.1.3). Catalysed by aconitate hydratase: acnA (LFA_1701), LFA_3593. Then: Isocitrate <=> cis-Aconitate + H2O (R01900, EC 4.2.1.3). Catalysed by aconitate hydratase: acnA, LFA_3593. Alternatively: Citrate <=> Isocitrate (R01324, EC 4.2.1.3). Catalysed by aconitate hydratase: acnA, LFA_3593.
3) Isocitrate => 2-Oxoglutarate. Isocitrate + NADP+ <=> Oxalosuccinate + NADPH + H+ (R01899, EC 1.1.1.42). Catalysed by isocitrate dehydrogenase: icd (LFA_0861). Then: Oxalosuccinate <=> 2-Oxoglutarate + CO2 (R00268, EC 1.1.1.42). Catalysed by isocitrate dehydrogenase: icd. Alternatively: Isocitrate + NADP+ <=> 2-Oxoglutarate + CO2 + NADPH + H+ (R00267, EC 1.1.1.42). Catalysed by isocitrate dehydrogenase: icd.

[Reaction sequence 2]
1) 3-Methyl-2-oxobutanoic acid + Acetyl-CoA => alpha-Isopropylmalate. alpha-Isopropylmalate + CoA <=> Acetyl-CoA + 3-Methyl-2-oxobutanoic acid + H2O (R01213, EC 2.3.3.13). Catalysed by 2-isopropylmalate synthase: LFA_1754.
2) alpha-Isopropylmalate => (2R,3S)-3-Isopropylmalate. alpha-Isopropylmalate <=> 2-Isopropylmaleate + H2O (R03968, EC 4.2.1.33). Catalysed by 3-isopropylmalate/(R)-2-methylmalate dehydratase large subunit: leuC (LFA_1753); 3-isopropylmalate/(R)-2-methylmalate dehydratase small subunit: leuD (LFA_1752). Then: (2R,3S)-3-Isopropylmalate <=> 2-Isopropylmaleate + H2O (R04001, EC 4.2.1.33). Catalysed by 3-isopropylmalate/(R)-2-methylmalate dehydratase large subunit: leuC; 3-isopropylmalate/(R)-2-methylmalate dehydratase small subunit: leuD.
3) (2R,3S)-3-Isopropylmalate => 4-Methyl-2-oxopentanoate. (2R,3S)-3-Isopropylmalate + NAD+ <=> (2S)-2-Isopropyl-3-oxosuccinate + NADH + H+ (R04426, EC 1.1.1.85). Catalysed by 3-isopropylmalate dehydrogenase: leuB (LFA_1751). Then: 4-Methyl-2-oxopentanoate + CO2 <=> (2S)-2-Isopropyl-3-oxosuccinate (R01652). Non-enzymatic.

[Reaction sequence 3 (genes listed for only part of it)]
1) Pyruvate => (R)-2-Methylmalate. Reaction R07399. No gene is listed for this step.
2) (R)-2-Methylmalate => 2-Methylmaleate. (R)-2-Methylmalate <=> 2-Methylmaleate + H2O (R03896, EC 4.2.1.35). Catalysed by 3-isopropylmalate/(R)-2-methylmalate dehydratase large subunit: leuC; 3-isopropylmalate/(R)-2-methylmalate dehydratase small subunit: leuD.
3) 2-Methylmaleate => D-erythro-3-Methylmalate. 2-Methylmaleate + H2O <=> D-erythro-3-Methylmalate (R03898, EC 4.2.1.35). Catalysed by 3-isopropylmalate/(R)-2-methylmalate dehydratase large subunit: leuC; 3-isopropylmalate/(R)-2-methylmalate dehydratase small subunit: leuD.
4) D-erythro-3-Methylmalate => 2-Oxobutanoate. 2-Oxobutanoate + CO2 + NADH + H+ <=> D-erythro-3-Methylmalate + NAD+ (R00994, EC 1.1.1.85). Catalysed by 3-isopropylmalate dehydrogenase: leuB.

[Further reactions]
  Pyruvate => (S)-2-Acetolactate. (S)-2-Acetolactate + CO2 <=> 2 Pyruvate (R00226, EC 2.2.1.6). Catalysed by acetolactate synthase I/II/III large subunit: alsS (LFA_3231), budB (LFA_3751).
  3-Methyl-2-oxobutanoic acid <=> L-Valine. L-Valine + 2-Oxoglutarate <=> 3-Methyl-2-oxobutanoic acid + L-Glutamate (R01214, EC 2.6.1.42). Catalysed by branched-chain amino acid aminotransferase: ilvE (LFA_1569).
  2-Oxobutanoate => (S)-2-Aceto-2-hydroxybutanoate. Pyruvate + 2-Oxobutanoate <=> (S)-2-Aceto-2-hydroxybutanoate + CO2 (R08648, EC 2.2.1.6). Catalysed by acetolactate synthase I/II/III large subunit: alsS, budB.
  (S)-3-Methyl-2-oxopentanoic acid <=> L-Isoleucine. L-Isoleucine + 2-Oxoglutarate <=> (S)-3-Methyl-2-oxopentanoic acid + L-Glutamate (R02199, EC 2.6.1.42). Catalysed by branched-chain amino acid aminotransferase: ilvE.
  N-Acetyl-L-glutamate 5-semialdehyde => N-Acetylornithine. N-Acetylornithine + 2-Oxoglutarate <=> N-Acetyl-L-glutamate 5-semialdehyde + L-Glutamate (R02283, EC 2.6.1.11). Catalysed by acetylornithine/N-succinyldiaminopimelate aminotransferase: argD (LFA_3742).
  N-Acetylornithine => L-Ornithine. N-Acetylornithine + H2O <=> Acetate + L-Ornithine (R00669, EC 3.5.1.16). Catalysed by acetylornithine deacetylase: argE (LFA_1858).
  4-Phospho-L-aspartate => L-Aspartate 4-semialdehyde. L-Aspartate 4-semialdehyde + Orthophosphate + NADP+ <=> 4-Phospho-L-aspartate + NADPH + H+ (R02291, EC 1.2.1.11). Catalysed by aspartate-semialdehyde dehydrogenase: asd (LFA_2308).
  Links 2-Oxoglutarate + L-Phenylalanine and L-Glutamate + Phenylpyruvate. L-Phenylalanine + 2-Oxoglutarate <=> Phenylpyruvate + L-Glutamate (R00694, EC 2.6.1.1). Catalysed by aspartate aminotransferase: aspC (LFA_0094), LFA_0130.
  Links 2-Oxoglutarate + L-Tyrosine and L-Glutamate + 3-(4-Hydroxyphenyl)pyruvate. L-Tyrosine + 2-Oxoglutarate <=> 3-(4-Hydroxyphenyl)pyruvate + L-Glutamate (R00734, EC 2.6.1.1). Catalysed by aspartate aminotransferase: aspC, LFA_0130.
  2-Oxoglutarate => Succinyl-CoA. 2 Reduced ferredoxin + Succinyl-CoA + CO2 + 2 H+ <=> 2 Oxidized ferredoxin + 2-Oxoglutarate + CoA (R01197, EC 1.2.7.11, 1.2.7.3). Catalysed by 2-oxoglutarate/2-oxoacid ferredoxin oxidoreductase subunit alpha: korA (LFA_1023); 2-oxoglutarate/2-oxoacid ferredoxin oxidoreductase subunit beta: LFA_1024.
  2-Oxoglutarate => Succinyl-CoA. 2-Oxoglutarate + CoA + NAD+ <=> Succinyl-CoA + CO2 + NADH + H+ (R08549, EC 1.2.1.105). Catalysed by 2-oxoglutarate dehydrogenase E1 component: sucA (LFA_0428); dihydrolipoyl dehydrogenase: lpd (LFA_1519); 2-oxoglutarate dehydrogenase E2 component (dihydrolipoamide succinyltransferase): sucB (LFA_0429).
  2-Oxoadipate => Glutaryl-CoA. 2-Oxoadipate + CoA + NAD+ <=> Glutaryl-CoA + CO2 + NADH + H+ (R01933, EC 1.2.1.-). Catalysed by dihydrolipoyl dehydrogenase: lpd; 2-oxoglutarate dehydrogenase E2 component (dihydrolipoamide succinyltransferase): sucB.
  Pyruvate => Acetyl-CoA. Pyruvate + CoA + NAD+ <=> Acetyl-CoA + CO2 + NADH + H+ (R00209, EC 1.2.1.104). Catalysed by pyruvate dehydrogenase E1 component: aceE (LFA_1521); dihydrolipoyl dehydrogenase: lpd; pyruvate dehydrogenase E2 component (dihydrolipoyllysine-residue acetyltransferase): aceF (LFA_1520).
  Pyruvate => Acetyl-CoA. 2 Reduced ferredoxin + Acetyl-CoA + CO2 + 2 H+ <=> 2 Oxidized ferredoxin + Pyruvate + CoA (R01196, EC 1.2.7.11). Catalysed by 2-oxoglutarate/2-oxoacid ferredoxin oxidoreductase subunit alpha: korA; 2-oxoglutarate/2-oxoacid ferredoxin oxidoreductase subunit beta: LFA_1024.
  3-Methyl-2-oxobutanoic acid => 2-Methylpropanoyl-CoA. 3-Methyl-2-oxobutanoic acid + CoA + NAD+ <=> 2-Methylpropanoyl-CoA + CO2 + NADH + H+ (R01210, EC 1.2.1.25). Catalysed by 2-oxoisovalerate dehydrogenase E1 component subunit alpha: pdhA (LFA_1618); 2-oxoisovalerate dehydrogenase E1 component subunit beta: pdhB (LFA_1619); dihydrolipoyl dehydrogenase: lpd; 2-oxoisovalerate dehydrogenase E2 component (dihydrolipoyl transacylase): LFA_1620; 2-oxoisovalerate dehydrogenase E1 component: LFA_2505.
  2-Oxobutanoate <=> (S)-2-Aminobutanoate. (S)-2-Aminobutanoate + 2-Oxoglutarate <=> 2-Oxobutanoate + L-Glutamate (R10991, EC 2.6.1.42). Catalysed by branched-chain amino acid aminotransferase: ilvE.
  (S)-3-Methyl-2-oxopentanoic acid => (S)-2-Methylbutanoyl-CoA. (S)-3-Methyl-2-oxopentanoic acid + CoA + NAD+ <=> (S)-2-Methylbutanoyl-CoA + CO2 + NADH + H+ (R03171, EC 1.2.1.25). Catalysed by 2-oxoisovalerate dehydrogenase E1 component subunit alpha: pdhA; 2-oxoisovalerate dehydrogenase E1 component subunit beta: pdhB; dihydrolipoyl dehydrogenase: lpd; 2-oxoisovalerate dehydrogenase E2 component (dihydrolipoyl transacylase): LFA_1620; 2-oxoisovalerate dehydrogenase E1 component: LFA_2505.
  Oxaloacetate <=> L-Aspartate. L-Aspartate + 2-Oxoglutarate <=> Oxaloacetate + L-Glutamate (R00355, EC 2.6.1.1). Catalysed by aspartate aminotransferase: aspC, LFA_0130.
  alpha-Isopropylmalate => (2R,3S)-3-Isopropylmalate. (2R,3S)-3-Isopropylmalate <=> alpha-Isopropylmalate (R10170, EC 4.2.1.33). Catalysed by 3-isopropylmalate/(R)-2-methylmalate dehydratase large subunit: leuC; 3-isopropylmalate/(R)-2-methylmalate dehydratase small subunit: leuD.
  (2R,3S)-3-Isopropylmalate => 4-Methyl-2-oxopentanoate. (2R,3S)-3-Isopropylmalate + NAD+ <=> 4-Methyl-2-oxopentanoate + CO2 + NADH + H+ (R10052, EC 1.1.1.85). Catalysed by 3-isopropylmalate dehydrogenase: leuB.
  4-Methyl-2-oxopentanoate <=> L-Leucine. L-Leucine + 2-Oxoglutarate <=> 4-Methyl-2-oxopentanoate + L-Glutamate (R01090, EC 2.6.1.42). Catalysed by branched-chain amino acid aminotransferase: ilvE.
  4-Methyl-2-oxopentanoate => 3-Methylbutanoyl-CoA. 4-Methyl-2-oxopentanoate + CoA + NAD+ <=> 3-Methylbutanoyl-CoA + CO2 + NADH + H+ (R01651, EC 1.2.1.25). Catalysed by 2-oxoisovalerate dehydrogenase E1 component subunit alpha: pdhA; 2-oxoisovalerate dehydrogenase E1 component subunit beta: pdhB; dihydrolipoyl dehydrogenase: lpd; 2-oxoisovalerate dehydrogenase E2 component (dihydrolipoyl transacylase): LFA_1620; 2-oxoisovalerate dehydrogenase E1 component: LFA_2505.
  2-(2'-Methylthio)ethylmalic acid <=> 3-(2'-Methylthio)ethylmalic acid (R08620, EC 4.2.1.170). Catalysed by 3-isopropylmalate/(R)-2-methylmalate dehydratase large subunit: leuC.
  Links 2-Oxo-5-methylthiopentanoic acid and Homomethionine. 2-Oxo-5-methylthiopentanoic acid + L-Amino acid <=> Homomethionine + 2-Oxo acid (R08622, EC 2.6.1.-). Catalysed by branched-chain amino acid aminotransferase: ilvE.
  2-(3'-Methylthio)propylmalic acid <=> 3-(3'-Methylthio)propylmalic acid (R08624, EC 4.2.1.170). Catalysed by 3-isopropylmalate/(R)-2-methylmalate dehydratase large subunit: leuC.
  Links 2-Oxo-6-methylthiohexanoic acid and Dihomomethionine. 2-Oxo-6-methylthiohexanoic acid + L-Amino acid <=> Dihomomethionine + 2-Oxo acid (R08626, EC 2.6.1.-). Catalysed by branched-chain amino acid aminotransferase: ilvE.
  2-(4'-Methylthio)butylmalic acid <=> 3-(4'-Methylthio)butylmalic acid (R08628, EC 4.2.1.170). Catalysed by 3-isopropylmalate/(R)-2-methylmalate dehydratase large subunit: leuC.
  2-(5'-Methylthio)pentylmalic acid <=> 3-(5'-Methylthio)pentylmalic acid (R08634, EC 4.2.1.170). Catalysed by 3-isopropylmalate/(R)-2-methylmalate dehydratase large subunit: leuC.
  2-(6'-Methylthio)hexylmalic acid <=> 3-(6'-Methylthio)hexylmalic acid (R08641, EC 4.2.1.170). Catalysed by 3-isopropylmalate/(R)-2-methylmalate dehydratase large subunit: leuC.
  2-(7'-Methylthio)heptylmalic acid <=> 3-(7'-Methylthio)heptylmalic acid (R08645, EC 4.2.1.170). Catalysed by 3-isopropylmalate/(R)-2-methylmalate dehydratase large subunit: leuC.

The pathway described above: 2-Oxocarboxylic acid metabolism - Legionella fallonii
KEGG pathway lfa01210
Class: Pathway map

[Modules complete in this genome]
  Citrate cycle, first carbon oxidation, oxaloacetate => 2-oxoglutarate (M00010)
  Citrate cycle, second carbon oxidation, 2-oxoglutarate => oxaloacetate (M00011)
  Leucine biosynthesis, 2-oxoisovalerate => 2-oxoisocaproate (M00432)
  Pyruvate oxidation, pyruvate => acetyl-CoA (M00307)
